1919250.0 (lanl/friendlyNets), a genome-scale metabolic model of Truepera sp. bin119: subsystems with one or two reactions
The model file names no subsystems; reactions are grouped by the subsystem or pathway that their identifiers have in BiGG, VMH, KEGG or MetaCyc, so a group may be only a fragment of its pathway.

1. (S)-3-Hydroxybutanoyl-CoA:NADP+ oxidoreductase, EC 1.1.1.157
   NADP + (S)-3-Hydroxybutyryl-CoA <=> NADPH + Acetoacetyl-CoA + H+  (cytosol)
   Genes: MCY4354647.1
Subsystem: Benzoate degradation

1. sn-glycerol 3-phosphate:ubiquinone-8 oxidoreductase, EC 1.1.5.3, 1.1.99.5
   Glycerol-3-phosphate + Ubiquinone-8 => Glycerone-phosphate + Ubiquinol-8  (cytosol)
   Genes: MCY4354221.1
2. anaerobic glycerol-3-phosphate dehydrogenase, EC 1.1.5.3, 1.1.99.5
   Glycerol-3-phosphate + 2-Demethylmenaquinone 8 => Glycerone-phosphate + 2-Demethylmenaquinol 8  (cytosol)
   Genes: MCY4354221.1
Subsystem: glycerol-3-phosphate to cytochrome bo oxidase electron transfer

1. 1-hydroxy-2-naphthoate,NADH:oxygen oxidoreductase (2-hydroxylating, decarboxylating), EC 1.14.13.1, 1.14.13.135
   1-Hydroxy-2-naphthoate + NADH + O2 + 2 H+ => 1,2-Naphthalenediol + H2O + NAD + CO2  (cytosol)
   Genes: MCY4355695.1
Subsystem: Polycyclic aromatic hydrocarbon degradation

1. UDP-N-acetyl-D-mannosamine:N-acetyl-beta-D-glucosaminyldiphosphoundecaprenol beta-1,4-N-acetylmannosaminyltransferase, EC 2.4.1.187
   UDP-N-acetyl-D-mannosamine + Undecaprenyl diphospho N-acetyl-glucosamine <=> N-Acetyl-beta-D-mannosaminyl-1,4-N-acetyl-D- glucosaminyldiphosphoundecaprenol + UDP  (cytosol)
   Genes: MCY4353812.1
Subsystem: poly(ribitol phosphate) wall teichoic acid biosynthesis I (B. subtilis)

1. (5-Glutamyl)-peptide:amino-acid 5-glutamyltransferase, EC 2.3.2.2
   L-3-Cyanoalanine + L-Glutamate <=> gamma-Glutamyl-beta-cyanoalanine + H2O  (cytosol)
   Genes: MCY4354922.1 or MCY4354545.1 or MCY4355861.1 or MCY4355663.1
Subsystem: Cyanoamino acid metabolism

1. L-Aspartate-4-semialdehyde hydro-lyase (adding pyruvate and cyclizing), EC 4.2.1.52
   L-Aspartate4-semialdehyde + Pyruvate => Dihydrodipicolinate + 2 H2O + H+  (cytosol)
   Genes: MCY4353857.1 or MCY4355566.1
Subsystem: L-lysine biosynthesis I

1. Acylamide aminohydrolase, EC 3.5.1.4
   Benzamide + H2O => Benzoate + NH3  (cytosol)
   Genes: MCY4353206.1
Subsystem: Aminobenzoate degradation

1. Superoxide:superoxide oxidoreductase, EC 1.15.1.1
   O2 + H2O2 => 2 O2- + 2 H+  (cytosol)
   Genes: MCY4354604.1
Subsystem: superoxide radicals degradation

1. Choline sulfate sulfohydrolase, EC 3.1.6.6
   Choline sulfate + H2O => Sulfate + H+ + Choline  (cytosol)
   Genes: MCY4353444.1 or MCY4353892.1 or MCY4354110.1 or MCY4354052.1
Subsystem: choline-O-sulfate degradation

1. carbonate hydro-lyase (carbon-dioxide-forming), EC 4.2.1.1
   H+ + H2CO3 <=> H2O + CO2  (cytosol)
   Genes: MCY4353915.1
2. carbamate hydro-lyase, EC 3.5.1.110, 4.2.1.104
   Carbamate + 2 H+ => CO2 + NH3  (cytosol)
Subsystem: Nitrogen metabolism

1. salicylate,NADH:oxygen oxidoreductase (1-hydroxylating, decarboxylating), EC 1.14.13.1
   SALC + NADH + O2 + 2 H+ => Catechol + H2O + NAD + CO2  (cytosol)
   Genes: MCY4355695.1
Subsystem: Dioxin degradation

1. Farnesyl diphosphate:Isopentenyl diphosphate farnesyl cistransferase, EC 2.5.1.-
   Isopentenyldiphosphate + Farnesyldiphosphate => trans,trans,cis-Geranylgeranyl diphosphate + PPi + H+  (cytosol)
   Genes: MCY4355108.1
Subsystem: rubber biosynthesis

1. Phosphoenolpyruvate:glycerone phosphotransferase, EC 2.7.1.121
   Glycerone + Phosphoenolpyruvate <=> Pyruvate + Glycerone-phosphate  (cytosol)
   Genes: MCY4353591.1
Subsystem: glycerol degradation V

1. UDP-N-acetylmuramate:L-alanine ligase (ADP-forming), EC 6.3.2.8
   UDP-MurNAc + ATP + L-Alanine => UDP-N-acetylmuramoyl-L-alanine + ADP + Phosphate + H+  (cytosol)
   Genes: MCY4355771.1
2. UDP-N-acetylmuramoyl-L-alanine:D-glutamate ligase(ADP-forming), EC 6.3.2.9
   D-Glutamate + ATP + UDP-N-acetylmuramoyl-L-alanine => UDP-N-acetylmuramoyl-L-alanyl-D-glutamate + ADP + Phosphate + H+  (cytosol)
   Genes: MCY4355768.1
Subsystem: D-Glutamine and D-glutamate metabolism

1. rxn11040, EC 1.1.1.343, 1.1.1.44
   6-Phospho-D-gluconate + NAD => NADH + CO2 + D-Ribulose5-phosphate  (cytosol)
   Genes: MCY4353371.1
Subsystem: heterolactic fermentation

1. S-adenosyl-L-methionine:uroporphyrinogen-III C-methyltransferase, EC 2.1.1.107
   UroporphyrinogenIII + S-Adenosyl-L-methionine <=> Precorrin 1 + S-Adenosyl-homocysteine + H+  (cytosol)
   Genes: MCY4355883.1
2. S-adenosyl-L-methionine:precorrin-1 C-methyltransferase, EC 2.1.1.107
   S-Adenosyl-L-methionine + Precorrin 1 <=> Precorrin 2 + S-Adenosyl-homocysteine  (cytosol)
   Genes: MCY4355883.1
Subsystem: adenosylcobalamin biosynthesis II (aerobic)

1. alanine racemase, EC 5.1.1.1
   L-Alanine <=> D-Alanine  (cytosol)
   Genes: MCY4354357.1 or MCY4353905.1
2. D-AlanineD-Alanine ligase (ADP-forming), EC 6.3.2.4
   ATP + 2 D-Alanine => ADP + Phosphate + H+ + Ala-Ala  (cytosol)
   Genes: MCY4355850.1
Subsystem: D-Alanine metabolism

1. Propionyladenylate:CoA propionyltransferase, EC 6.2.1.1, 6.2.1.17
   Propionyladenylate + CoA => AMP + H+ + Propionyl-CoA  (cytosol)
   Genes: MCY4355558.1 or MCY4354850.1
2. Propane-1,3-diol:NAD+ 1-oxidoreductase, EC 1.1.1.1, 1.1.1.202
   Propanal + NADH + H+ <=> Optal + NAD  (cytosol)
   Genes: MCY4354120.1 or MCY4354684.1 or MCY4355674.1 or MCY4354222.1
Subsystem: Propanoate metabolism

1. ATP:thiamine diphosphotransferase, EC 2.7.6.2
   Thiamin + ATP => AMP + TPP + H+  (cytosol)
   Genes: MCY4354410.1
2. 1-Deoxy-D-xylulose-5-phosphate pyruvate-lyase (carboxylating), EC 2.2.1.7
   Pyruvate + H+ + Glyceraldehyde3-phosphate => CO2 + 1-deoxy-D-xylulose5-phosphate  (cytosol)
   Genes: MCY4354801.1
Subsystem: Thiamine metabolism

1. Acetoacetate:CoA ligase (AMP-forming), EC 6.2.1.16
   ATP + CoA + Acetoacetate => PPi + AMP + H+ + Acetoacetyl-CoA  (cytosol)
   Genes: MCY4355601.1
Subsystem: Butanoate metabolism

1. dihydronicotinamide adenine dinucleotide-coenzyme Q reductase, EC 1.6.5.2, 1.6.5.3, 1.6.5.9
   NADH + H+ + Ubiquinone-8 => NAD + Ubiquinol-8  (cytosol)
   Genes: MCY4354111.1
2. fumarate reductase complex (i.e. FRD, involved in anaerobic respiration, repressed in aerobic respiration), EC 1.3.5.1, 1.3.99.1
   Succinate + Ubiquinone-8 <=> Fumarate + Ubiquinol-8  (cytosol)
   Genes: (MCY4354257.1 and MCY4354258.1) or MCY4354255.1 or MCY4354256.1
Subsystem: aerobic respiration I (cytochrome c)

1. acetyl-CoA:acetoin O-acetyltransferase, EC 2.3.1.190
   ACTN + NAD + CoA <=> NADH + Acetyl-CoA + H+ + Acetaldehyde  (cytosol)
   Genes: MCY4355692.1
Subsystem: acetoin degradation

1. geranylgeranyl-diphosphate:isopentenyl-diphosphate transtransferase, EC 2.5.1.81
   Isopentenyldiphosphate + Geranylgeranyl diphosphate => pendp + PPi + H+  (cytosol)
   Genes: MCY4355837.1
Subsystem: ophiobolin F biosynthesis

1. (R)-3-Hydroxybutanoate:NAD+ oxidoreductase, EC 1.1.1.30
   (R)-3-Hydroxybutanoate + NAD <=> NADH + H+ + Acetoacetate  (cytosol)
   Genes: MCY4355279.1
Subsystem: Synthesis and degradation of ketone bodies

1. UDP-N-acetyl-D-glucosamine:undecaprenyl-phosphate N-acetyl-D-glucosamine phosphotransferase, EC 2.7.8.33
   UDP-N-acetylglucosamine + Undecaprenylphosphate <=> UMP + Undecaprenyl diphospho N-acetyl-glucosamine  (cytosol)
   Genes: MCY4355072.1
Subsystem: enterobacterial common antigen biosynthesis

1. Succinate:(acceptor) oxidoreductase, EC 1.3.99.1
   Fumarate + FADH2 => FAD + Succinate + H+  (cytosol)
   Genes: MCY4354258.1 or MCY4354257.1
Subsystem: Carbon fixation pathways in prokaryotes

1. epsilon-Caprolactone lactonohydrolase, EC 3.1.1.-, 3.1.1.17
   2-Oxepanone + H2O <=> 6-Hydroxyhexanoate + H+  (cytosol)
   Genes: MCY4354832.1 or MCY4355701.1
Subsystem: Caprolactam degradation

1. AMID5, EC 3.5.1.4
   Acrylamide + H2O => Acrylate + NH3  (cytosol)
   Genes: MCY4353206.1
Subsystem: Styrene degradation

1. Malonyl-CoA:4-Coumaroyl-CoA malonyltransferase(cyclizing), EC 2.3.1.74
   4-Coumaroyl-CoA + 3 H+ + 3 Malonyl-CoA => Isosalipurpol + 4 CoA + 3 CO2  (cytosol)
   Genes: MCY4355696.1
Subsystem: Flavonoid biosynthesis

1. 3-aminopropanal:NAD+ oxidoreductase, EC 1.2.1.-, 1.2.1.19, 1.2.1.3
   beta-Alanine + NADH + 2 H+ <=> 3-Aminopropanal + H2O + NAD  (cytosol)
   Genes: MCY4354199.1
Subsystem: beta-Alanine metabolism

1. (S)-dihydroorotate:quinone oxidoreductase, EC 1.3.3.1, 1.3.5.2
   S-Dihydroorotate + Ubiquinone-8 => Orotate + Ubiquinol-8  (cytosol)
   Genes: MCY4353244.1
Subsystem: superpathway of histidine, purine, and pyrimidine biosynthesis

1. acyl-[acyl-carrier-protein] synthetase  (n-C10:0), EC 6.2.1.20
   Decanoate + ATP + ACP => PPi + AMP + H+ + Decanoyl-ACP  (cytosol)
   Genes: MCY4354708.1
Subsystem: 9-decynoate biosynthesis

1. ATP:Sedoheptulose 7-phosphate 1-phosphotransferase, EC 2.7.1.11
   ATP + Sedoheptulose7-phosphate => ADP + H+ + Sedoheptulose 1,7-bisphosphate  (cytosol)
   Genes: MCY4355538.1
Subsystem: sedoheptulose bisphosphate bypass

1. D-glucose-6-phosphate:NADP+ 1-oxidoreductase, EC 1.1.1.363, 1.1.1.49
   NADP + D-glucose-6-phosphate <=> NADPH + H+ + 6-phospho-D-glucono-1-5-lactone  (cytosol)
   Genes: MCY4354960.1
Subsystem: pentose phosphate pathway (oxidative branch) I

1. Palmitoyl-CoA:L-serine C-palmitoyltransferase (decarboxylating), EC 2.3.1.50
   L-Serine + H+ + Palmitoyl-CoA => 3-Dehydrosphinganine + CoA + CO2  (cytosol)
   Genes: MCY4353219.1
Subsystem: Sphingolipid metabolism

1. RXN0-5306, EC 5.1.3.-, 5.1.3.32
   alpha-L-Rhamnose <=> beta-L-Rhamnose  (cytosol)
   Genes: MCY4355484.1
Subsystem: superpathway of fucose and rhamnose degradation

1. rxn46694_c0, EC 2.5.1.129
   FMNH2 + DMAP <=> 3,3,4,5-tetramethyl-7-[(2S,3S,4R)-2,3,4-trihydroxy-5-(phosphonatooxy)pentyl]-2,3-dihydro-1H,7H-naphtho[1,8-fg]pteridine-9,11(8H,10H)-dione + Phosphate  (cytosol)
   Genes: MCY4354166.1
Subsystem: prenylated FMNH2 biosynthesis

1. pyruvate:NAD+ 2-oxidoreductase (CoA-acetylating), EC 1.2.1.-, 1.2.1.M10, 1.2.4.1
   NAD + CoA + Pyruvate => NADH + CO2 + Acetyl-CoA  (cytosol)
   Genes: MCY4353962.1 or MCY4354162.1 or MCY4354161.1
Subsystem: pyruvate fermentation to acetate and lactate I

1. S-methyl-5'-thioadenosine amidohydrolase, EC 3.5.4.31
   5-Methylthioadenosine + H2O + H+ => 5'-Deoxy-5'-methylthioinosine + NH3  (cytosol)
   Genes: MCY4353742.1
Subsystem: S-methyl-5'-thioadenosine degradation III

1. rxn43581_c0, EC 1.17.7.3
   Oxidized-flavodoxins + H2O + 1-Hydroxy-2-methyl-2-butenyl 4-diphosphate <=> Reduced-flavodoxins + 2 H+ + 2-C-methyl-D-erythritol2-4-cyclodiphosphate  (cytosol)
   Genes: MCY4354585.1
Subsystem: methylerythritol phosphate pathway I

1. RXN-10622
   1,4-Dihydroxy-6-naphthoate + UNKNOWN => Cyclic de-hypoxanthine futalosine  (cytosol)
   Genes: MCY4355435.1
Subsystem: superpathway of menaquinol-8 biosynthesis II

1. octanoyl:GcvH transferase, EC 2.3.1.181
   Gcv-H + Octanoyl-ACP <=> N(6)-octanoyl-L-lysine residue + H+ + ACP  (cytosol)
   Genes: MCY4355809.1
Subsystem: lipoate biosynthesis and incorporation III (Bacillus)

1. maltodextrin phosphorylase, EC 2.4.1.1
   Phosphate + Maltotetraose => Glucose-1-phosphate + Amylotriose  (cytosol)
   Genes: MCY4353639.1
Subsystem: glycogen degradation I

1. 6-Amino-2-oxohexanoate cyclation
   2-Oxo-6-aminocaproate => delta1-Piperideine-2-carboxylate + H2O + H+  (cytosol)
Subsystem: Lysine degradation

1. RXN-8243
   H2O2 + 2-Oxo-6-aminocaproate => 5-Aminopentanoate + H2O + CO2  (cytosol)
Subsystem: L-lysine degradation VII

1. D-arabinose-5-phosphate aldose-ketose-isomerase, EC 5.3.1.13
   D-Ribulose5-phosphate => D-Arabinose5-phosphate  (cytosol)
Subsystem: superpathway of (Kdo)2-lipid A biosynthesis

1. heptosyltransferase I (LPS core synthesis), EC 2.4.-.-
   kdo2-lipid a + ADP-L-glycero-D-manno-heptose + 3 H+ => heptosyl-kdo2-lipidA + ADP  (cytosol)
2. heptosyltransferase II (LPS core synthesis), EC 2.-.-.-
   ADP-L-glycero-D-manno-heptose + heptosyl-kdo2-lipidA => ADP + heptosyl-heptosyl-kdo2-lipidA  (cytosol)
Subsystem: Lipid A-core biosynthesis (E. coli K-12)

1. acetoacetyl-[acyl-carrier protein] reductase, EC 1.1.1.100
   NADPH + H+ + Acetoacetyl-ACP => Beta-3-hydroxybutyryl-ACPs + NADP  (cytosol)
2. crotonyl-[acp] reductase, EC 1.3.1.9
   NADH + H+ + Crotonyl-ACPs => NAD + Butyryl-ACP  (cytosol)
Subsystem: superpathway of fatty acid biosynthesis II (plant)

1. beta-hydroxybutyryl acyl carrier protein dehydrase, EC 4.2.1.58
   Beta-3-hydroxybutyryl-ACPs => Crotonyl-ACPs + H2O  (cytosol)
Subsystem: fatty acid elongation -- saturated

1. RXN-8798, EC 1.14.13.-
   NADPH + 13(1)-Hydroxy-Mg-protoporphyrin IX 13-monomethyl ester => NADP + 4 H+ + 13(1)-Oxo-Mg-protoporphyrin IX 13-monomethyl ester  (cytosol)
Subsystem: superpathway of bacteriochlorophyll a biosynthesis

1. rxn41492_c0
   Dehydroalanine => 2-iminiopropanoate  (cytosol)
2. rxn44493_c0
   H2O + 2-iminiopropanoate => NH3 + Pyruvate  (cytosol)
Subsystem: L-methionine biosynthesis I

1. rxn47875_c0
   L-Cysteine => H+ + H2S + Dehydroalanine  (cytosol)
Subsystem: L-cysteine degradation II

1. coupling factors (F0, F1 and CF1), EC 3.6.3.14, 7.1.2.2
   ADP [cytosol] + Phosphate [cytosol] + 4 H+ [extracellular space] => H2O [cytosol] + ATP [cytosol] + 3 H+ [cytosol]
Subsystem: ATP biosynthesis